A KEGG organism pathway
Organism: Variovorax sp. EBFNA2 (Prokaryotes > Bacteria > Betaproteobacteria > Variovorax)
Projected from a reference pathway through KEGG orthologs, so not all of it need apply to this organism.
Only part of this genome's gene assignments is listed here.

## Genes
- sbcB (RZE79_14550): exodeoxyribonuclease I [K01141; EC 3.1.11.1]
- ligA (RZE79_15505): DNA ligase (NAD+) [K01972; EC 6.5.1.2]
- dnaE (RZE79_13270): DNA polymerase III subunit alpha [K02337; EC 2.7.7.7]
- dnaN (RZE79_00010): DNA polymerase III subunit beta [K02338; EC 2.7.7.7]
- holA (RZE79_02335): DNA polymerase III subunit delta [K02340; EC 2.7.7.7]
- RZE79_14910: DNA polymerase III subunit delta' [K02341; EC 2.7.7.7]
- dnaQ (RZE79_18870): DNA polymerase III subunit epsilon [K02342; EC 2.7.7.7]
- dnaX (RZE79_17360): DNA polymerase III subunit gamma/tau [K02343; EC 2.7.7.7]
- ssb (RZE79_02125): single-strand DNA-binding protein [K03111]
- mutS (RZE79_21095): DNA mismatch repair protein MutS [K03555]
- mutL (RZE79_20370): DNA mismatch repair protein MutL [K03572]
- xseA (RZE79_14490): exodeoxyribonuclease VII large subunit [K03601; EC 3.1.11.6]
- xseB (RZE79_08905): exodeoxyribonuclease VII small subunit [K03602; EC 3.1.11.6]
- RZE79_08665: 3'-5' exonuclease [K03657; EC 5.6.2.4]
- recJ (RZE79_05960): single-stranded-DNA-specific exonuclease [K07462; EC 3.1.-.-]

This pathway is Mismatch repair - Variovorax sp. EBFNA2.
KEGG pathway vae03430
Class: Genetic Information Processing > Replication and repair

DNA mismatch repair (MMR) is a highly conserved biological pathway that plays a key role in maintaining genomic stability. MMR corrects DNA mismatches generated during DNA replication, thereby preventing mutations from becoming permanent in dividing cells. MMR also suppresses homologous recombination and was recently shown to play a role in DNA damage signaling. Defects in MMR are associated with genome-wide instability, predisposition to certain types of cancer including HNPCC, resistance to certain chemotherapeutic agents, and abnormalities in meiosis and sterility in mammalian systems. The Escherichia coli MMR pathway has been extensively studied and is well characterized. In E. coli, the mismatch-activated MutS-MutL-ATP complex licenses MutH to incise the nearest unmethylated GATC sequence. UvrD and an exonuclease generate a gap. This gap is filled by pol III and DNA ligase. The GATC sites are then methylated by Dam. Several human MMR proteins have been identified based on their homology to E. coli MMR proteins. These include human homologs of MutS and MutL. Although E. coli MutS and MutL proteins are homodimers, human MutS and MutL homologs are heterodimers. The role of hemimethylated dGATC sites as a signal for strand discrimination is not conserved from E. coli to human. Human MMR is presumed to be nick-directed in vivo, and is thought to discriminate daughter and template strands using a strand-specific nick.
